Transport of unknown mechanism in an organism or community that the file does not name
Subsystem of YH_bin_16_pep (JianfengLiu1/Biohydrogen_GEMs_iMeta), a genome-scale metabolic model of an organism or community that the file does not name. It holds 4 reactions.
The model file names no subsystems; reactions are grouped by the subsystem or pathway that their identifiers have in BiGG, VMH, KEGG or MetaCyc, so a group may be only a fragment of its pathway.

Boundary reactions, extracellular space, leaves the system: Hydroxylamine.

Boundary reactions, cytosol, leaves the system: Isobutyric acid.

Boundary reactions, extracellular space, both ways: Thiamin; Trimethylamine.